Pathway: Alanine, aspartate and glutamate metabolism - Bacillus cereus FRI-35
KEGG pathway bcer00250
Organism: Bacillus cereus FRI-35 (Prokaryotes > Bacteria > Bacilli > Bacillus)
The steps and any description are KEGG's general ones. This genome's genes are matched to them by orthology.
Class: Metabolism > Amino acid metabolism

GABA (gamma-Aminobutyrate) shunt (module M00027, complete in this genome):
Step 1: L-Glutamate => 4-Aminobutanoate. L-Glutamate <=> 4-Aminobutanoate + CO2 (R00261, EC 4.1.1.15). Catalysed by glutamate decarboxylase: BCK_21520.
Step 2: 4-Aminobutanoate <=> Succinate semialdehyde. 4-Aminobutanoate + 2-Oxoglutarate <=> Succinate semialdehyde + L-Glutamate (R01648, EC 2.6.1.19). Catalysed by 4-aminobutyrate aminotransferase / (S)-3-amino-2-methylpropionate transaminase / 5-aminovalerate transaminase: BCK_06285.
Step 3: Succinate semialdehyde => Succinate. Succinate semialdehyde + NAD+ + H2O <=> Succinate + NADH + H+ (R00713, EC 1.2.1.16). Catalysed by succinate-semialdehyde dehydrogenase / glutarate-semialdehyde dehydrogenase: BCK_06275. Alternatively: Succinate semialdehyde + NADP+ + H2O <=> Succinate + NADPH + H+ (R00714, EC 1.2.1.16, 1.2.1.79). Catalysed by succinate-semialdehyde dehydrogenase / glutarate-semialdehyde dehydrogenase: BCK_06275.

Further reactions:
* L-Glutamate <=> Ammonia + 2-Oxoglutarate. L-Glutamate + NAD+ + H2O <=> 2-Oxoglutarate + Ammonia + NADH + H+ (R00243, EC 1.4.1.2). Catalysed by glutamate dehydrogenase: BCK_00925.
* L-Glutamate <=> Ammonia + 2-Oxoglutarate. L-Glutamate + NADP+ + H2O <=> 2-Oxoglutarate + Ammonia + NADPH + H+ (R00248, EC 1.4.1.13). Catalysed by glutamate synthase (NADPH) large chain: BCK_05485.
* L-Glutamine + 2-Oxoglutarate => L-Glutamate. 2 L-Glutamate + NADP+ <=> L-Glutamine + 2-Oxoglutarate + NADPH + H+ (R00114, EC 1.4.1.13). Catalysed by glutamate synthase (NADPH) large chain: BCK_05485.
* L-Glutamate => L-Glutamine. ATP + L-Glutamate + Ammonia <=> ADP + Orthophosphate + L-Glutamine (R00253, EC 6.3.1.2). Catalysed by glutamine synthetase: BCK_16725.
* L-Glutamine => Ammonia + L-Glutamate. L-Glutamine + H2O <=> L-Glutamate + Ammonia (R00256, EC 3.5.1.2, 6.3.5.5). Catalysed by glutaminase: BCK_05630; carbamoyl-phosphate synthase large subunit: carB (BCK_15805); carbamoyl-phosphate synthase small subunit: BCK_15800; phosphoribosylformylglycinamidine synthase subunit PurQ / glutaminase: BCK_06440.
* L-Glutamine => Carbamoyl phosphate. 2 ATP + L-Glutamine + HCO3- + H2O <=> 2 ADP + Orthophosphate + L-Glutamate + Carbamoyl phosphate (R00575, EC 6.3.5.5). Catalysed by carbamoyl-phosphate synthase large subunit: carB; carbamoyl-phosphate synthase small subunit: BCK_15800.
* 2-Oxoglutaramate => 2-Oxoglutarate. 2-Oxoglutaramate + H2O <=> 2-Oxoglutarate + Ammonia (R00269, EC 3.5.1.3). Catalysed by omega-amidase: BCK_15030.
* L-Glutamine => D-Glucosamine 6-phosphate. L-Glutamine + D-Fructose 6-phosphate <=> L-Glutamate + D-Glucosamine 6-phosphate (R00768, EC 2.6.1.16). Catalysed by glutamine---fructose-6-phosphate transaminase (isomerizing): BCK_07080.
* L-Glutamine => 5-Phosphoribosylamine. 5-Phosphoribosylamine + Diphosphate + L-Glutamate <=> L-Glutamine + 5-Phospho-alpha-D-ribose 1-diphosphate + H2O (R01072, EC 2.4.2.14). Catalysed by amidophosphoribosyltransferase: BCK_06430.
* (S)-1-Pyrroline-5-carboxylate <=> L-Glutamate. (S)-1-Pyrroline-5-carboxylate + NAD+ + 2 H2O <=> L-Glutamate + NADH + H+ (R00707, EC 1.2.1.88). Catalysed by 1-pyrroline-5-carboxylate dehydrogenase: BCK_06365.
* (S)-1-Pyrroline-5-carboxylate <=> L-Glutamate. (S)-1-Pyrroline-5-carboxylate + NADP+ + 2 H2O <=> L-Glutamate + NADPH + H+ (R00708, EC 1.2.1.88). Catalysed by 1-pyrroline-5-carboxylate dehydrogenase: BCK_06365.
* Pyruvate => L-Alanine. L-Alanine + NAD+ + H2O <=> Pyruvate + Ammonia + NADH + H+ (R00396, EC 1.4.1.1). Catalysed by alanine dehydrogenase: BCK_05175, BCK_12095.
* 2-Oxosuccinamate => Oxaloacetate. 2-Oxosuccinamate + H2O <=> Oxaloacetate + Ammonia (R00348, EC 3.5.1.3). Catalysed by omega-amidase: BCK_15030.
* L-Aspartate <=> Oxaloacetate. L-Aspartate + 2-Oxoglutarate <=> Oxaloacetate + L-Glutamate (R00355, EC 2.6.1.1). Catalysed by aspartate aminotransferase: BCK_00650.
* L-Aspartate => Oxaloacetate. L-Aspartate + H2O + Oxygen <=> Oxaloacetate + Ammonia + Hydrogen peroxide (R00357, EC 1.4.3.16, 1.4.3.2). Catalysed by L-aspartate oxidase: BCK_13040; L-amino-acid oxidase: BCK_24490, BCK_24920.
* L-Aspartate => L-Asparagine. ATP + L-Aspartate + Ammonia <=> AMP + Diphosphate + L-Asparagine (R00483, EC 6.3.1.1). Catalysed by aspartate--ammonia ligase: BCK_25590.
* L-Asparagine => L-Aspartate. L-Asparagine + H2O <=> L-Aspartate + Ammonia (R00485, EC 3.5.1.1). Catalysed by L-asparaginase: BCK_00900.
* L-Aspartate => Fumarate. L-Aspartate <=> Fumarate + Ammonia (R00490, EC 4.3.1.1). Catalysed by aspartate ammonia-lyase: aspA (BCK_05100), BCK_25625.
* L-Aspartate <=> D-Aspartate (R00491, EC 5.1.1.13). Catalysed by aspartate racemase: BCK_06495, BCK_21655.
* L-Aspartate <=> L-Asparagine. ATP + L-Aspartate + L-Glutamine + H2O <=> AMP + Diphosphate + L-Asparagine + L-Glutamate (R00578, EC 6.3.5.4). Catalysed by asparagine synthase (glutamine-hydrolysing): BCK_02605, BCK_22405, BCK_23575, BCK_25820, BCK_26453.
* L-Aspartate => N6-(1,2-Dicarboxyethyl)-AMP. GTP + IMP + L-Aspartate <=> GDP + Orthophosphate + N6-(1,2-Dicarboxyethyl)-AMP (R01135, EC 6.3.4.4). Catalysed by adenylosuccinate synthase: BCK_07955.
* N6-(1,2-Dicarboxyethyl)-AMP => Fumarate. N6-(1,2-Dicarboxyethyl)-AMP <=> Fumarate + AMP (R01083, EC 4.3.2.2). Catalysed by adenylosuccinate lyase: BCK_06455.
* L-Aspartate => N-Carbamoyl-L-aspartate. Carbamoyl phosphate + L-Aspartate <=> Orthophosphate + N-Carbamoyl-L-aspartate (R01397, EC 2.1.3.2). Catalysed by aspartate carbamoyltransferase catalytic subunit: pyrB (BCK_15790).
* L-Aspartate => N-(L-Arginino)succinate. ATP + L-Citrulline + L-Aspartate <=> AMP + Diphosphate + N-(L-Arginino)succinate (R01954, EC 6.3.4.5). Catalysed by argininosuccinate synthase: BCK_12050.
* N-(L-Arginino)succinate => Fumarate. N-(L-Arginino)succinate <=> Fumarate + L-Arginine (R01086, EC 4.3.2.1). Catalysed by argininosuccinate lyase: BCK_12055, BCK_17515.

Compounds on the reference map, across all species:
Ammonia; Pyruvate; L-Glutamate; 2-Oxoglutarate; Oxaloacetate; L-Alanine; Succinate; L-Aspartate; L-Glutamine; Fumarate; L-Asparagine; Citrate; Carbamoyl phosphate; Succinate semialdehyde; 4-Aminobutanoate; D-Glucosamine 6-phosphate; D-Aspartate; N-Carbamoyl-L-aspartate; 2-Oxoglutaramate; N-Acetyl-L-aspartate; 2-Oxosuccinamate; 5-Phosphoribosylamine; N-(L-Arginino)succinate; N6-(1,2-Dicarboxyethyl)-AMP; (S)-1-Pyrroline-5-carboxylate; N-Acetylaspartylglutamate; beta-Citryl-L-glutamate; N-Acetylaspartylglutamylglutamate

Modules complete in this genome:
* GABA (gamma-Aminobutyrate) shunt (M00027)

Related pathways:
* Glycolysis / Gluconeogenesis; Citrate cycle (TCA cycle); Arginine biosynthesis; Purine metabolism; Pyrimidine metabolism; Glycine, serine and threonine metabolism; Monobactam biosynthesis; Lysine biosynthesis; Arginine and proline metabolism; Histidine metabolism; beta-Alanine metabolism; Cyanoamino acid metabolism; D-Amino acid metabolism; Glutathione metabolism; Amino sugar and nucleotide sugar metabolism; Pyruvate metabolism; Glyoxylate and dicarboxylate metabolism; Butanoate metabolism; C5-Branched dibasic acid metabolism; Nicotinate and nicotinamide metabolism; Pantothenate and CoA biosynthesis; Porphyrin metabolism; Nitrogen metabolism
